Organism: Caenorhabditis elegans
Category: Metabolic

## Summary
A triglyceride (TG, triacylglycerol, TAG, or triacylglyceride) is an ester derived from glycerol and three fatty acids. Triglycerides are the main constituents of body fat in humans and other animals, as well as vegetable fat (Wikipedia). De novo biosynthesis of triglycerides is also known as the phosphatidic acid pathway. All membrane-localized enzymes are coloured dark green in the image. First, dihydroxyacetone phosphate (or glycerone phosphate) from glycolysis is used by the cytoplasmic enzyme glycerol-3-phosphate dehydrogenase [NAD(+)] to synthesize sn-glycerol 3-phosphate. Second, the mitochondrial outer membrane enzyme glycerol-3-phosphate acyltransferase esterifies an acyl-group to the sn-1 position of sn-glycerol 3-phosphate to form 1-acyl-sn-glycerol 3-phosphate (lysophosphatidic acid or LPA). The next three steps are localized to the endoplasmic reticulum membrane. The enzyme 1-acyl-sn-glycerol-3-phosphate acyltransferase converts LPA into phosphatidic acid (1,2-diacyl-sn-glycerol 3-phosphate) by esterifying an acyl-group to the sn-2 position of the glycerol backbone. Next, phosphatidate phosphatase catalyzes the conversion of phosphatidic acid into diacylglycerol. Last, the enzyme diacylglycerol O-acyltransferase synthesizes triacylglycerol from diacylglycerol and a fatty acyl-CoA.

## Proteins
Probable glycerol-3-phosphate dehydrogenase 2 (gpdh-2, P34517); O-acyltransferase (mboa-2, Q9NCE1); LiPIN (Mammalian lipodystrophy associated) homolog (lpin-1, Q9XXT5); Putative 1-acyl-sn-glycerol-3-phosphate acyltransferase acl-1 (acl-1, Q93841); Probable glycerol-3-phosphate acyltransferase, mitochondrial (acl-6, Q22949)

## Metabolites
Coenzyme A; DG(16:0/18:0/0:0); Dihydroxyacetone phosphate; Glycerol 3-phosphate; Hydrogen Ion; LPA(16:0/0:0); Linoleoyl-CoA; NAD; NADH; PA(16:0/18:0); Palmityl-CoA; Phosphate; Stearoyl-CoA; TG(16:0/18:0/18:2(9Z,12Z))[iso6]; Water

## Reactions and transport
1. NADH + Dihydroxyacetone phosphate + Hydrogen Ion => NAD + Glycerol 3-phosphate; enzyme: Glycerol-3-phosphate dehydrogenase [NAD(+)], cytoplasmic (gpdh-2)
2. Palmityl-CoA + Glycerol 3-phosphate => Coenzyme A + LPA(16:0/0:0); enzyme: Probable glycerol-3-phosphate acyltransferase, mitochondrial (acl-6)
3. Transport: LPA(16:0/0:0) [Mitochondrial Outer Membrane] => LPA(16:0/0:0) [Endoplasmic Reticulum Membrane]
4. Stearoyl-CoA + LPA(16:0/0:0) => Coenzyme A + PA(16:0/18:0); enzyme: Putative 1-acyl-sn-glycerol-3-phosphate acyltransferase acl-1 (acl-1)
5. Water + PA(16:0/18:0) => DG(16:0/18:0/0:0) + Phosphate; enzyme: LiPIN (Mammalian lipodystrophy associated) homolog (lpin-1)
6. Linoleoyl-CoA + DG(16:0/18:0/0:0) => Coenzyme A + TG(16:0/18:0/18:2(9Z,12Z))[iso6]; enzyme: O-acyltransferase (mboa-2)

## Linked pathways
Glycolysis via Dihydroxyacetone phosphate

Pathway: De Novo Triacylglycerol Biosynthesis TG(16:0/18:0/18:2(9Z,12Z)) (SMP0085769, PW086788)